One subsystem of AGORA2 Staphylococcus aureus subsp aureus VRS4, a genome-scale metabolic model of Staphylococcus aureus subsp aureus VRS4, version 2.01: 5 reactions and 7 genes.

- Acetoacetate + ATP + Coenzyme A → Acetoacetyl-CoA + AMP + Diphosphate in the cytosol. Acetoacetyl Coenzyme A:Acetate Coa-Transferase (EC 6.2.1.16), encoded by (MQG_RS06190 or MQG_RS08075 or MQG_RS06460) and unknown gene.
- 2-Oxobutanoate + Coenzyme A → Formate + Propanoyl-CoA in the cytosol. 2-Oxobutanoate formate lyase (EC 2.3.1.54), encoded by MQG_RS06420.
- hydrogenphosphate + Propanoyl-CoA → Coenzyme A + Propanoyl phosphate in the cytosol. Phosphate acetyltransferase (EC 2.3.1.8), encoded by MQG_RS08140.
- ADP + Propanoyl phosphate ⇌ ATP + Propionate in the cytosol. Propionate kinase (EC 2.7.2.1), encoded by MQG_RS13570.
- ATP + Coenzyme A + Propionate → ADP + hydrogenphosphate + Propanoyl-CoA in the cytosol. Acetate Coenzyme A Ligase (ADP-Forming) (EC 6.2.1.13), encoded by MQG_RS13675 and unknown gene.

Subsystem: Propanoate metabolism